Path2Models BMID000000141665: Porphyrin and chlorophyll metabolism
Organism: Anaplasma marginale (strain St. Maries)
12 reactions and 11 genes.
The model assigns no subsystems; reactions are grouped by the KEGG pathway of their KEGG reaction, so a group may be only a fragment of its pathway. Arrows are two-way because the pipeline did not curate directions.

- H(+) + glycine + succinyl-CoA(5-) <=> CoA + CO(2) + 5-aminolevulinate in the intracellular. succinyl-CoA:glycine C-succinyltransferase (decarboxylating) (EC 2.3.1.37), encoded by AM1202. KEGG R00830.
- H(+) + 2 H2O + porphobilinogen(1-) <=> 2 5-aminolevulinate in the intracellular. 5-aminolevulinate hydro-lyase (adding 5-aminolevulinate and cyclizing; porphobilinogen-forming) (EC 4.2.1.24), encoded by AM417. KEGG R00036.
- 2 H(+) + dioxygen + coproporphyrinogen III(4-) <=> 2 CO(2) + 2 H2O + protoporphyrinogen(2-) in the intracellular. Coproporphyrinogen:oxygen oxidoreductase(decarboxylating) (EC 1.3.3.3), encoded by AM762. KEGG R03220.
- 4 H(+) + uroporphyrinogen III(8-) <=> 4 CO(2) + coproporphyrinogen III(4-) in the intracellular. Uroporphyrinogen-III carboxy-lyase (EC 4.1.1.37), encoded by AM1301. KEGG R03197.
- 4 H(+) + uroporphyrinogen I <=> 4 CO(2) + coproporphyrinogen I in the intracellular. Uroporphyrinogen I carboxy-lyase (EC 4.1.1.37), encoded by AM1301. KEGG R04972.
- 2 CO(2) + 2 5'-deoxyadenosine + protoporphyrinogen(2-) + 2 L-methionine zwitterion <=> 2 S-adenosyl-L-methionine + coproporphyrinogen III(4-) in the intracellular. coproporphyrinogen-III:S-adenosyl-L-methionine oxidoreductase(decarboxylating) (EC 1.3.99.22), encoded by AM762. KEGG R06895.
- H2O + heme b + Farnesyl diphosphate <=> diphosphate(3-) + ferroheme o in the intracellular. protoheme IX farnesyltransferase (EC 2.5.1.-), encoded by AM1009. KEGG R07411.
- ferroheme o <=> heme a in the intracellular. R07412, encoded by AM141. KEGG R07412.
- ATP + L-glutamate + tRNA(Glu) <=> diphosphate(3-) + AMP + L-glutamyl-tRNA(Glu) in the intracellular. L-glutamate:tRNA(Glu) ligase (AMP-forming) (EC 6.1.1.17, 6.1.1.24), encoded by AM039 or AM775. KEGG R05578.
- 2 H(+) + heme b <=> Fe(2+) + Protoporphyrin in the intracellular. protoheme ferro-lyase (protoporphyrin-forming) (EC 4.99.1.1), encoded by AM922. KEGG R00310.
- H2O + uroporphyrinogen III(8-) <=> preuroporphyrinogen(8-) in the intracellular. Hydroxymethylbilane hydro-lyase(cyclizing) (EC 4.2.1.75), encoded by AM830. KEGG R03165.
- H2O + 4 porphobilinogen(1-) <=> 4 NH4(+) + preuroporphyrinogen(8-) in the intracellular. porphobilinogen:(4-[2-carboxyethyl]-3-[carboxymethyl]pyrrol-2-yl)methyltransferase (hydrolysing) (EC 2.5.1.61, 4.2.1.24, 4.3.1.8), encoded by AM700. KEGG R00084.